AGORA2 Staphylococcus epidermidis NIH08001: Tyrosine metabolism
Organism: Staphylococcus epidermidis NIH08001
7 reactions and 14 genes.

reaction | equation | compartment | EC | gene rule | PMID
34DHOXPEGOX: 3, 4-Dihydroxyphenylethyleneglycol:NAD+ Oxidoreductase | 3,4-Dihydroxymandelaldehyde + proton + Nicotinamide adenine dinucleotide - reduced ⇌ 3,4-Dihydroxyphenylethyleneglycol + Nicotinamide adenine dinucleotide | cytosol | 1.1.1.1 | HMPREF1390_RS07000 or WP_001829310.1 or HMPREF1390_RS06405 or WP_001832329.1 | -
OHEDH: 2-oxo-hept-3-ene-1,7-dioate hydratase | 2-Oxohept-3-ene-1,7-dioate + Water → 2,4-Dihydroxyhept-2-enedioate | cytosol | 4.2.1.- | HMPREF1390_RS05385 | -
PPND: prephenate dehydrogenase | Nicotinamide adenine dinucleotide + Prephenate → 3-(4-hydroxyphenyl)pyruvate + Carbon dioxide + Nicotinamide adenine dinucleotide - reduced | cytosol | 1.3.1.12 | 1155135.3.443_15.peg | -
34HPPORdc: 4-Hydroxyphenylpyruvate:oxygen oxidoreductase (decarboxylating) | 2 3-(4-hydroxyphenyl)pyruvate + O2 → 2 4-hydroxyphenylacetate + 2 Carbon dioxide | cytosol | - | EQW00_RS02175 [WP_001832342.1] | -
TYRTA: Tyrosine Transaminase | 2-Oxoglutarate + L-tyrosine ⇌ 3-(4-hydroxyphenyl)pyruvate + L-glutamate | cytosol | 2.6.1.1, 2.6.1.5, 2.6.1.57, 2.6.1.9 | 1155135.3.2157_21.peg | -
PPND2: PrephenateNADP+ oxidoreductase(decarboxylating) | Nicotinamide adenine dinucleotide phosphate + Prephenate → 3-(4-hydroxyphenyl)pyruvate + Carbon dioxide + Nicotinamide adenine dinucleotide phosphate - reduced | cytosol | 1.3.1.13 | EQW00_RS07430 [WP_001831297.1] or HMPREF1390_RS09545 | -
PTPT: ATP:[protein]-L-tyrosine O-phosphotransferase (receptor-type) | ATP + proton + Protein tyrosine ⇌ Protein Tyrosine Phosphate + ADP | cytosol | - | WP_002457064.1 or WP_002505033.1 or EQW00_RS07650 [WP_002456544.1] or WP_002457915.1 | -